Model Exported from COBRA Toolbox (egreen18/LrGG_GEM): Alanine and Aspartate Metabolism
Organism: an organism or community that the file does not name
6 reactions and 8 genes.
The model file names no subsystems; reactions are grouped by the subsystem or pathway that their identifiers have in BiGG, VMH, KEGG or MetaCyc, so a group may be only a fragment of its pathway.

1. Alanine racemase, EC 5.1.1.1
   L-Alanine <=> D-Alanine  (cytosol)
   Genes: COBRAProtein75

2. L-alanine transaminase, EC 2.6.1.2
   2-Oxoglutarate + L-Alanine <=> L-Glutamate + Pyruvate  (cytosol)
   Genes: COBRAProtein78

3. Aspartate transaminase, EC 2.6.1.1
   2-Oxoglutarate + L-Aspartate <=> L-Glutamate + Oxaloacetate  (cytosol)
   Genes: COBRAProtein125

4. L-asparaginase, EC 3.5.1.38
   H2O + L-Asparagine => Ammonium + L-Aspartate  (cytosol)
   Genes: COBRAProtein115 or COBRAProtein116

5. Asparagine synthase (glutamine-hydrolysing), EC 6.3.5.4
   ATP + H2O + L-Aspartate + L-Glutamine => L-Glutamate + H+ + AMP + Diphosphate + L-Asparagine  (cytosol)
   Genes: COBRAProtein117 or COBRAProtein118

6. L-aspartase, EC 4.3.1.1
   L-Aspartate => Ammonium + Fumarate  (cytosol)
   Genes: COBRAProtein124

Genes: COBRAProtein75, COBRAProtein78, COBRAProtein115, COBRAProtein116, COBRAProtein117, COBRAProtein118, COBRAProtein124, COBRAProtein125